A KEGG organism pathway
Organism: Paenarthrobacter sp. R1 (Prokaryotes > Bacteria > Actinomycetota > Paenarthrobacter)
Derived from the reference map by orthology, which does not show that the pathway is active here.
Only part of this genome's gene assignments is listed here.

Reactions:
  UDP-N-acetyl-alpha-D-glucosamine => UDP-N-acetyl-3-(1-carboxyvinyl)-D-glucosamine. Phosphoenolpyruvate + UDP-N-acetyl-alpha-D-glucosamine <=> UDP-N-acetyl-3-(1-carboxyvinyl)-D-glucosamine + Orthophosphate (R00660, EC 2.5.1.7). Catalysed by UDP-N-acetylglucosamine 1-carboxyvinyltransferase: murA (QN084_02340), QN084_08070.
  UDP-N-acetyl-3-(1-carboxyvinyl)-D-glucosamine => UDP-N-acetylmuramate. UDP-N-acetylmuramate + NAD+ <=> UDP-N-acetyl-3-(1-carboxyvinyl)-D-glucosamine + NADH + H+ (R03191, EC 1.3.1.98). Catalysed by UDP-N-acetylmuramate dehydrogenase: QN084_04865.
  UDP-N-acetylmuramate => UDP-N-acetylmuramoyl-L-alanine. ATP + UDP-N-acetylmuramate + L-Alanine <=> ADP + Orthophosphate + UDP-N-acetylmuramoyl-L-alanine (R03193, EC 6.3.2.8). Catalysed by UDP-N-acetylmuramate--alanine ligase: murC (QN084_19735).
  UDP-N-acetylmuramoyl-L-alanine => UDP-N-acetylmuramoyl-L-alanyl-D-glutamate. ATP + UDP-N-acetylmuramoyl-L-alanine + D-Glutamate <=> ADP + Orthophosphate + UDP-N-acetylmuramoyl-L-alanyl-D-glutamate (R02783, EC 6.3.2.9). Catalysed by UDP-N-acetylmuramoylalanine--D-glutamate ligase: murD (QN084_19720).
  UDP-N-acetylmuramoyl-L-alanyl-gamma-D-glutamyl-L-lysine + D-Alanyl-D-alanine => UDPMurNAc(oyl-L-Ala-D-gamma-Glu-L-Lys-D-Ala-D-Ala). ATP + UDP-N-acetylmuramoyl-L-alanyl-gamma-D-glutamyl-L-lysine + D-Alanyl-D-alanine <=> ADP + Orthophosphate + UDPMurNAc(oyl-L-Ala-D-gamma-Glu-L-Lys-D-Ala-D-Ala) (R04573, EC 6.3.2.10). Catalysed by UDP-N-acetylmuramoyl-tripeptide--D-alanyl-D-alanine ligase: murF (QN084_19710).
  UDPMurNAc(oyl-L-Ala-D-gamma-Glu-L-Lys-D-Ala-D-Ala) + di-trans,poly-cis-Undecaprenyl phosphate => MurAc(oyl-L-Ala-D-gamma-Glu-L-Lys-D-Ala-D-Ala)-diphospho-undecaprenol. UDPMurNAc(oyl-L-Ala-D-gamma-Glu-L-Lys-D-Ala-D-Ala) + di-trans,poly-cis-Undecaprenyl phosphate <=> UMP + MurAc(oyl-L-Ala-D-gamma-Glu-L-Lys-D-Ala-D-Ala)-diphospho-undecaprenol (R05629, EC 2.7.8.13). Catalysed by phospho-N-acetylmuramoyl-pentapeptide-transferase: mraY (QN084_19715).
  MurAc(oyl-L-Ala-D-gamma-Glu-L-Lys-D-Ala-D-Ala)-diphospho-undecaprenol => Undecaprenyl-diphospho-N-acetylmuramoyl-(N-acetylglucosamine)-L-alanyl-gamma-D-glutamyl-L-lysyl-D-alanyl-D-alanine. MurAc(oyl-L-Ala-D-gamma-Glu-L-Lys-D-Ala-D-Ala)-diphospho-undecaprenol + UDP-N-acetyl-alpha-D-glucosamine <=> Undecaprenyl-diphospho-N-acetylmuramoyl-(N-acetylglucosamine)-L-alanyl-gamma-D-glutamyl-L-lysyl-D-alanyl-D-alanine + UDP (R05662, EC 2.4.1.227). Catalysed by UDP-N-acetylglucosamine--N-acetylmuramyl-(pentapeptide) pyrophosphoryl-undecaprenol N-acetylglucosamine transferase: murG (QN084_19730).
  Undecaprenyl-diphospho-N-acetylmuramoyl-(N-acetylglucosamine)-L-alanyl-gamma-D-glutamyl-L-lysyl-D-alanyl-D-alanine => Undecaprenyl-diphospho-N-acetylmuramoyl-(N-acetylglucosamine)-L-alanyl-D-isoglutaminyl-L-lysyl-D-alanyl-D-alanine. ATP + Undecaprenyl-diphospho-N-acetylmuramoyl-(N-acetylglucosamine)-L-alanyl-gamma-D-glutamyl-L-lysyl-D-alanyl-D-alanine + Ammonia <=> ADP + Orthophosphate + Undecaprenyl-diphospho-N-acetylmuramoyl-(N-acetylglucosamine)-L-alanyl-D-isoglutaminyl-L-lysyl-D-alanyl-D-alanine (R05030, EC 6.3.5.13). Catalysed by lipid II isoglutaminyl synthase (glutamine-hydrolysing): QN084_00290; lipid II isoglutaminyl synthase (glutamine-hydrolysing): QN084_00285.
  UDP-N-acetylmuramoyl-L-alanyl-D-glutamate => UDP-N-acetylmuramoyl-L-alanyl-gamma-D-glutamyl-meso-2,6-diaminopimelate. ATP + UDP-N-acetylmuramoyl-L-alanyl-D-glutamate + meso-2,6-Diaminoheptanedioate <=> ADP + Orthophosphate + UDP-N-acetylmuramoyl-L-alanyl-gamma-D-glutamyl-meso-2,6-diaminopimelate (R02788, EC 6.3.2.13). Catalysed by UDP-N-acetylmuramoyl-L-alanyl-D-glutamate--2,6-diaminopimelate ligase: QN084_19705.
  UDP-N-acetylmuramoyl-L-alanyl-gamma-D-glutamyl-meso-2,6-diaminopimelate + D-Alanyl-D-alanine => UDP-N-acetylmuramoyl-L-alanyl-D-glutamyl-6-carboxy-L-lysyl-D-alanyl-D-alanine. ATP + UDP-N-acetylmuramoyl-L-alanyl-gamma-D-glutamyl-meso-2,6-diaminopimelate + D-Alanyl-D-alanine <=> ADP + Orthophosphate + UDP-N-acetylmuramoyl-L-alanyl-D-glutamyl-6-carboxy-L-lysyl-D-alanyl-D-alanine (R04617, EC 6.3.2.10). Catalysed by UDP-N-acetylmuramoyl-tripeptide--D-alanyl-D-alanine ligase: murF.
  UDP-N-acetylmuramoyl-L-alanyl-D-glutamyl-6-carboxy-L-lysyl-D-alanyl-D-alanine + di-trans,poly-cis-Undecaprenyl phosphate => Undecaprenyl-diphospho-N-acetylmuramoyl-L-alanyl-D-glutamyl-meso-2,6-diaminopimeloyl-D-alanyl-D-alanine. UDP-N-acetylmuramoyl-L-alanyl-D-glutamyl-6-carboxy-L-lysyl-D-alanyl-D-alanine + di-trans,poly-cis-Undecaprenyl phosphate <=> UMP + Undecaprenyl-diphospho-N-acetylmuramoyl-L-alanyl-D-glutamyl-meso-2,6-diaminopimeloyl-D-alanyl-D-alanine (R05630, EC 2.7.8.13). Catalysed by phospho-N-acetylmuramoyl-pentapeptide-transferase: mraY.
  Undecaprenyl-diphospho-N-acetylmuramoyl-L-alanyl-D-glutamyl-meso-2,6-diaminopimeloyl-D-alanyl-D-alanine => Undecaprenyl-diphospho-N-acetylmuramoyl-(N-acetylglucosamine)-L-alanyl-D-glutamyl-meso-2,6-diaminopimeloyl-D-alanyl-D-alanine. Undecaprenyl-diphospho-N-acetylmuramoyl-L-alanyl-D-glutamyl-meso-2,6-diaminopimeloyl-D-alanyl-D-alanine + UDP-N-acetyl-alpha-D-glucosamine <=> Undecaprenyl-diphospho-N-acetylmuramoyl-(N-acetylglucosamine)-L-alanyl-D-glutamyl-meso-2,6-diaminopimeloyl-D-alanyl-D-alanine + UDP (R05032, EC 2.4.1.227). Catalysed by UDP-N-acetylglucosamine--N-acetylmuramyl-(pentapeptide) pyrophosphoryl-undecaprenol N-acetylglucosamine transferase: murG.
  UDP-N-acetyl-3-(1-carboxyvinyl)-D-glucosamine => UDP-N-acetylmuramate. UDP-N-acetylmuramate + NADP+ <=> UDP-N-acetyl-3-(1-carboxyvinyl)-D-glucosamine + NADPH + H+ (R03192, EC 1.3.1.98). Catalysed by UDP-N-acetylmuramate dehydrogenase: QN084_04865.
  D-Alanine <=> D-Alanyl-D-alanine. ATP + 2 D-Alanine <=> ADP + Orthophosphate + D-Alanyl-D-alanine (R01150, EC 6.3.2.4). Catalysed by D-alanine-D-alanine ligase: QN084_02325.
  trans,trans-Farnesyl diphosphate => di-trans,poly-cis-Undecaprenyl diphosphate. trans,trans-Farnesyl diphosphate + 8 Isopentenyl diphosphate <=> di-trans,poly-cis-Undecaprenyl diphosphate + 8 Diphosphate (R06447, EC 2.5.1.31). Catalysed by undecaprenyl diphosphate synthase: QN084_22555.
  di-trans,poly-cis-Undecaprenyl diphosphate => di-trans,poly-cis-Undecaprenyl phosphate. di-trans,poly-cis-Undecaprenyl diphosphate + H2O <=> di-trans,poly-cis-Undecaprenyl phosphate + Orthophosphate (R05627, EC 3.6.1.27). Catalysed by undecaprenyl-diphosphatase: QN084_22245.

Other genes on the map:
  QN084_19700: penicillin-binding protein 2 [K03587; EC 3.4.16.4]
  QN084_10960: FtsW\/RodA\/SpoVE family cell cycle protein [K03588; EC 2.4.99.28]
  ftsW (QN084_19725): (GenBank) putative lipid II flippase FtsW [K03588; EC 2.4.99.28]
  dacB (QN084_11355): (GenBank) D-alanyl-D-alanine carboxypeptidase\/D-alanyl-D-alanine-endopeptidase [K07259; EC 3.4.16.4, 3.4.21.-]
  QN084_04380: M15 family metallopeptidase [K07260; EC 3.4.17.14]
  QN084_08185: M15 family metallopeptidase [K07260; EC 3.4.17.14]

Name of this pathway: Peptidoglycan biosynthesis - Paenarthrobacter sp. R1
KEGG pathway phrz00550
Class: Metabolism > Glycan biosynthesis and metabolism

Peptidoglycan is a macromolecule made of long aminosugar strands cross-linked by short peptides. It forms the cell wall in bacteria surrounding the cytoplasmic membrane. The glycan strands are typically comprised of repeating N-acetylglucosamine (GlcNAc) and N-acetylmuramic acid (MurNAc) disaccharides. Each MurNAc is linked to a peptide of three to five amino acid residues. Disaccharide subunits are first assembled on the cytoplasmic side of the bacterial membrane on a polyisoprenoid anchor (lipid I and II). Polymerization of disaccharide subunits by transglycosylases and cross-linking of glycan strands by transpeptidases occur on the other side of the membrane. Bacterial cell wall biosynthesis inhibitors form a major class of antibiotics.
